KBase model GCF_000761155.1: Sulfur metabolism
Organism: Pseudomonas rhizosphaerae
5 reactions and 4 genes.
The model file names no subsystems; reactions are grouped by the subsystem or pathway that their identifiers have in BiGG, VMH, KEGG or MetaCyc, so a group may be only a fragment of its pathway.

1. AMP,sulfite:thioredoxin-disulfide oxidoreductase(adenosine-5'-phosphosulfate-forming), EC 1.8.4.10
   APS + trdrd -> AMP + H+ + Sulfite + trdox  (cytosol)
   Genes: LT40_RS01870

2. thiosulfate:cyanide sulfurtranserase, EC 2.8.1.1
   HCN + H2S2O3 <-> H+ + Sulfite + Thiocyanate  (cytosol)
   Genes: LT40_RS18065

3. hydrogen-sulfide:NADP+ oxidoreductase, EC 1.8.1.2, 1.8.2.2
   3 H2O + 3 NADP + H2S <-> 3 NADPH + 3 H+ + Sulfite  (cytosol)
   Genes: LT40_RS09355

4. adenosine 3',5'-bisphosphate,sulfite:oxidized-thioredoxin oxidoreductase (3'-phosphoadenosine-5'-phosphosulfate -forming), EC 1.8.4.8
   3-phosphoadenylylsulfate + trdrd -> Adenosine 3-5-bisphosphate + H+ + Sulfite + trdox  (cytosol)
   Genes: LT40_RS01870

5. FMNH2-dependent monooxygenase (methanesulfonate), EC 1.14.14.34
   O2 + FMNH2 + methanesulfonate -> H2O + FMN + Formaldehyde + H+ + Sulfite  (cytosol)
   Genes: LT40_RS17005

Genes: LT40_RS01870, LT40_RS18065, LT40_RS17005, LT40_RS09355